KBase model GCF_001547975.1: Amino sugar and nucleotide sugar metabolism
Organism: Mycoplasmopsis arginini
4 reactions.
The model file names no subsystems; reactions are grouped by the subsystem or pathway that their identifiers have in BiGG, VMH, KEGG or MetaCyc, so a group may be only a fragment of its pathway.

- UDP-N-acetylglucosamine + Phosphoenolpyruvate → Phosphate + UDP-N-acetylglucosamine enolpyruvate in the cytosol. Phosphoenolpyruvate:UDP-N-acetyl-D-glucosamine 1-carboxyvinyl-transferase (EC 2.5.1.7), no gene assigned. KEGG R00660.
- NADPH + H+ + UDP-N-acetylglucosamine enolpyruvate → NADP + UDP-MurNAc in the cytosol. UDP-N-acetylmuramate:NADP+ oxidoreductase (EC 1.1.1.158, 1.3.1.98), no gene assigned. KEGG R03192.
- Acetate + D-Glucosamine phosphate → H2O + N-Acetyl-D-glucosamine 6-phosphate in the cytosol. N-Acetyl-D-glucosamine-6-phosphate amidohydrolase (EC 3.5.1.25), no gene assigned. KEGG R02059.
- ADP + H+ + N-Acetyl-D-glucosamine 6-phosphate → ATP + N-Acetyl-D-glucosamine in the cytosol. ATP:N-acetyl-D-glucosamine 6-phosphotransferase (EC 2.7.1.59), no gene assigned. KEGG R01201.